A KEGG organism pathway
Organism: Streptococcus pneumoniae D39 (virulent serotype 2) (Prokaryotes > Bacteria > Bacilli > Streptococcus)
Projected from a reference pathway through KEGG orthologs, so not all of it need apply to this organism.

Reaction sequence 1
1) Pyruvate => (S)-2-Acetolactate. (S)-2-Acetolactate + CO2 <=> 2 Pyruvate (R00226, EC 2.2.1.6). Catalysed by acetolactate synthase I/II/III large subunit: ilvB (SPD_0404); acetolactate synthase I/III small subunit: ilvN (SPD_0405).
2) (S)-2-Acetolactate <=> 3-Hydroxy-3-methyl-2-oxobutanoic acid (R05071, EC 1.1.1.86). Catalysed by ketol-acid reductoisomerase: ilvC (SPD_0406).
3) 3-Hydroxy-3-methyl-2-oxobutanoic acid => (R)-2,3-Dihydroxy-3-methylbutanoate. (R)-2,3-Dihydroxy-3-methylbutanoate + NADP+ <=> 3-Hydroxy-3-methyl-2-oxobutanoic acid + NADPH + H+ (R04440, EC 1.1.1.86). Catalysed by ketol-acid reductoisomerase: ilvC.
  Alternative to steps 2-3: (S)-2-Acetolactate => (R)-2,3-Dihydroxy-3-methylbutanoate. (R)-2,3-Dihydroxy-3-methylbutanoate + NADP+ <=> (S)-2-Acetolactate + NADPH + H+ (R04439, EC 1.1.1.86). Catalysed by ketol-acid reductoisomerase: ilvC.
4) (R)-2,3-Dihydroxy-3-methylbutanoate => 3-Methyl-2-oxobutanoic acid. (R)-2,3-Dihydroxy-3-methylbutanoate <=> 3-Methyl-2-oxobutanoic acid + H2O (R04441, EC 4.2.1.9). Catalysed by dihydroxy-acid dehydratase: ilvD (SPD_1956).
5) 3-Methyl-2-oxobutanoic acid <=> L-Valine. L-Valine + 2-Oxoglutarate <=> 3-Methyl-2-oxobutanoic acid + L-Glutamate (R01214, EC 2.6.1.42). Catalysed by branched-chain amino acid aminotransferase: ilvE (SPD_0749).
6) New starting compound: 2-Oxobutanoate => (S)-2-Aceto-2-hydroxybutanoate. Pyruvate + 2-Oxobutanoate <=> (S)-2-Aceto-2-hydroxybutanoate + CO2 (R08648, EC 2.2.1.6). Catalysed by acetolactate synthase I/II/III large subunit: ilvB; acetolactate synthase I/III small subunit: ilvN.
7) (S)-2-Aceto-2-hydroxybutanoate <=> (R)-3-Hydroxy-3-methyl-2-oxopentanoate (R05069, EC 1.1.1.86). Catalysed by ketol-acid reductoisomerase: ilvC.
8) (R)-3-Hydroxy-3-methyl-2-oxopentanoate => (R)-2,3-Dihydroxy-3-methylpentanoate. (R)-2,3-Dihydroxy-3-methylpentanoate + NADP+ <=> (R)-3-Hydroxy-3-methyl-2-oxopentanoate + NADPH + H+ (R05068, EC 1.1.1.86). Catalysed by ketol-acid reductoisomerase: ilvC.
9) (R)-2,3-Dihydroxy-3-methylpentanoate => (S)-3-Methyl-2-oxopentanoic acid. (R)-2,3-Dihydroxy-3-methylpentanoate <=> (S)-3-Methyl-2-oxopentanoic acid + H2O (R05070, EC 4.2.1.9). Catalysed by dihydroxy-acid dehydratase: ilvD.
10) (S)-3-Methyl-2-oxopentanoic acid <=> L-Isoleucine. L-Isoleucine + 2-Oxoglutarate <=> (S)-3-Methyl-2-oxopentanoic acid + L-Glutamate (R02199, EC 2.6.1.42). Catalysed by branched-chain amino acid aminotransferase: ilvE.

Further reactions
  (R)-2-Methylmalate => 2-Methylmaleate. (R)-2-Methylmalate <=> 2-Methylmaleate + H2O (R03896, EC 4.2.1.35). Catalysed by 3-isopropylmalate/(R)-2-methylmalate dehydratase small subunit: SPD_1113.
  2-Methylmaleate => D-erythro-3-Methylmalate. 2-Methylmaleate + H2O <=> D-erythro-3-Methylmalate (R03898, EC 4.2.1.35). Catalysed by 3-isopropylmalate/(R)-2-methylmalate dehydratase small subunit: SPD_1113.
  D-erythro-3-Methylmalate => 2-Oxobutanoate. 2-Oxobutanoate + CO2 + NADH + H+ <=> D-erythro-3-Methylmalate + NAD+ (R00994, EC 1.1.1.85). Catalysed by 3-isopropylmalate dehydrogenase: leuB (SPD_1115).
  alpha-Isopropylmalate => 2-Isopropylmaleate. alpha-Isopropylmalate <=> 2-Isopropylmaleate + H2O (R03968, EC 4.2.1.33). Catalysed by 3-isopropylmalate/(R)-2-methylmalate dehydratase small subunit: SPD_1113.
  2-Isopropylmaleate => (2R,3S)-3-Isopropylmalate. (2R,3S)-3-Isopropylmalate <=> 2-Isopropylmaleate + H2O (R04001, EC 4.2.1.33). Catalysed by 3-isopropylmalate/(R)-2-methylmalate dehydratase small subunit: SPD_1113.
  (2R,3S)-3-Isopropylmalate => (2S)-2-Isopropyl-3-oxosuccinate. (2R,3S)-3-Isopropylmalate + NAD+ <=> (2S)-2-Isopropyl-3-oxosuccinate + NADH + H+ (R04426, EC 1.1.1.85). Catalysed by 3-isopropylmalate dehydrogenase: leuB.
  L-Aspartate => 4-Phospho-L-aspartate. ATP + L-Aspartate <=> ADP + 4-Phospho-L-aspartate (R00480, EC 2.7.2.4). Catalysed by aspartate kinase: SPD_0377.
  4-Phospho-L-aspartate => L-Aspartate 4-semialdehyde. L-Aspartate 4-semialdehyde + Orthophosphate + NADP+ <=> 4-Phospho-L-aspartate + NADPH + H+ (R02291, EC 1.2.1.11). Catalysed by aspartate-semialdehyde dehydrogenase: asd (SPD_0900).
  2-Oxoglutarate <=> L-Glutamate. L-Alanine + 2-Oxoglutarate <=> Pyruvate + L-Glutamate (R00258, EC 2.6.1.2). Catalysed by alanine-synthesizing transaminase: SPD_1791.
  2-Oxoglutarate => Succinyl-CoA. 2-Oxoglutarate + CoA + NAD+ <=> Succinyl-CoA + CO2 + NADH + H+ (R08549, EC 1.2.1.105). Catalysed by dihydrolipoyl dehydrogenase: lpdA (SPD_1025).
  2-Oxoadipate => Glutaryl-CoA. 2-Oxoadipate + CoA + NAD+ <=> Glutaryl-CoA + CO2 + NADH + H+ (R01933, EC 1.2.1.-). Catalysed by dihydrolipoyl dehydrogenase: lpdA.
  Pyruvate => Acetyl-CoA. Pyruvate + CoA + NAD+ <=> Acetyl-CoA + CO2 + NADH + H+ (R00209, EC 1.2.1.104). Catalysed by pyruvate dehydrogenase E1 component subunit alpha: acoA (SPD_1028); pyruvate dehydrogenase E1 component subunit beta: SPD_1027; dihydrolipoyl dehydrogenase: lpdA; pyruvate dehydrogenase E2 component (dihydrolipoyllysine-residue acetyltransferase): SPD_1026.
  (S)-2-Acetolactate => (R)-Acetoin. (S)-2-Acetolactate <=> (R)-Acetoin + CO2 (R02948, EC 4.1.1.5). Catalysed by acetolactate decarboxylase: budA (SPD_1224).
  3-Methyl-2-oxobutanoic acid => 2-Methylpropanoyl-CoA. 3-Methyl-2-oxobutanoic acid + CoA + NAD+ <=> 2-Methylpropanoyl-CoA + CO2 + NADH + H+ (R01210, EC 1.2.1.25). Catalysed by dihydrolipoyl dehydrogenase: lpdA.
  2-Oxobutanoate <=> (S)-2-Aminobutanoate. (S)-2-Aminobutanoate + 2-Oxoglutarate <=> 2-Oxobutanoate + L-Glutamate (R10991, EC 2.6.1.42). Catalysed by branched-chain amino acid aminotransferase: ilvE.
  (S)-3-Methyl-2-oxopentanoic acid => (S)-2-Methylbutanoyl-CoA. (S)-3-Methyl-2-oxopentanoic acid + CoA + NAD+ <=> (S)-2-Methylbutanoyl-CoA + CO2 + NADH + H+ (R03171, EC 1.2.1.25). Catalysed by dihydrolipoyl dehydrogenase: lpdA.
  alpha-Isopropylmalate => (2R,3S)-3-Isopropylmalate. (2R,3S)-3-Isopropylmalate <=> alpha-Isopropylmalate (R10170, EC 4.2.1.33). Catalysed by 3-isopropylmalate/(R)-2-methylmalate dehydratase small subunit: SPD_1113.
  (2R,3S)-3-Isopropylmalate => 4-Methyl-2-oxopentanoate. (2R,3S)-3-Isopropylmalate + NAD+ <=> 4-Methyl-2-oxopentanoate + CO2 + NADH + H+ (R10052, EC 1.1.1.85). Catalysed by 3-isopropylmalate dehydrogenase: leuB.
  4-Methyl-2-oxopentanoate <=> L-Leucine. L-Leucine + 2-Oxoglutarate <=> 4-Methyl-2-oxopentanoate + L-Glutamate (R01090, EC 2.6.1.42). Catalysed by branched-chain amino acid aminotransferase: ilvE.
  4-Methyl-2-oxopentanoate => 3-Methylbutanoyl-CoA. 4-Methyl-2-oxopentanoate + CoA + NAD+ <=> 3-Methylbutanoyl-CoA + CO2 + NADH + H+ (R01651, EC 1.2.1.25). Catalysed by dihydrolipoyl dehydrogenase: lpdA.
  Links 2-Oxo-5-methylthiopentanoic acid and Homomethionine. 2-Oxo-5-methylthiopentanoic acid + L-Amino acid <=> Homomethionine + 2-Oxo acid (R08622, EC 2.6.1.-). Catalysed by branched-chain amino acid aminotransferase: ilvE.
  Links 2-Oxo-6-methylthiohexanoic acid and Dihomomethionine. 2-Oxo-6-methylthiohexanoic acid + L-Amino acid <=> Dihomomethionine + 2-Oxo acid (R08626, EC 2.6.1.-). Catalysed by branched-chain amino acid aminotransferase: ilvE.

This pathway is 2-Oxocarboxylic acid metabolism - Streptococcus pneumoniae D39 (virulent serotype 2).
KEGG pathway spd01210
Class: Pathway map

Modules complete in this genome
  Valine/isoleucine biosynthesis, pyruvate => valine / 2-oxobutanoate => isoleucine (M00019)
  Pyruvate oxidation, pyruvate => acetyl-CoA (M00307)
